One subsystem of AGORA2 Lachnospiraceae bacterium 3 1 46FAA, a genome-scale metabolic model of Lachnospiraceae bacterium 3 1 46FAA, version 2.01: 8 reactions and 7 genes.
Reactions are grouped by the subsystem they have in other AGORA2 strains.

1. anthranilate synthase, EC 4.1.3.27
   chorismate + L-glutamine → anthranilate + L-glutamate + H+ + Pyruvate  (cytoplasm)
   Genes: HMPREF1025_RS02365 and HMPREF1025_RS02370

2. anthranilate phosphoribosyltransferase, EC 2.4.2.18
   anthranilate + 5-Phospho-alpha-D-ribose 1-diphosphate → Diphosphate + N-(5-Phospho-D-ribosyl)anthranilate  (cytoplasm)
   Genes: HMPREF1025_RS02360

3. phosphoribosylanthranilate isomerase, EC 5.3.1.24
   N-(5-Phospho-D-ribosyl)anthranilate ⇌ 1-(2-Carboxyphenylamino)-1-deoxy-D-ribulose 5-phosphate  (cytoplasm)
   Genes: HMPREF1025_RS02350

4. indole-3-glycerol-phosphate synthase, EC 4.1.1.48
   1-(2-Carboxyphenylamino)-1-deoxy-D-ribulose 5-phosphate + H+ → C-(3-Indolyl)-glycerol 3-phosphate + CO2 + H2O  (cytoplasm)
   Genes: HMPREF1025_RS02355

5. tryptophan synthase (indoleglycerol phosphate), EC 4.2.1.20
   C-(3-Indolyl)-glycerol 3-phosphate + L-serine → Glyceraldehyde 3-phosphate + H2O + L-tryptophan  (cytoplasm)
   Genes: HMPREF1025_RS02340 and HMPREF1025_RS02345

6. (1S,2R)-1-C-(indol-3-yl)glycerol 3-phosphate, EC 4.2.1.20
   C-(3-Indolyl)-glycerol 3-phosphate ⇌ Glyceraldehyde 3-phosphate + Indole  (cytoplasm)
   Genes: HMPREF1025_RS02345 and HMPREF1025_RS02340

7. tryptophan synthase (indole), EC 4.2.1.122, 4.2.1.20
   Indole + L-serine → H2O + L-tryptophan  (cytoplasm)
   Genes: HMPREF1025_RS02345 and HMPREF1025_RS02340

8. anthranilate synthase 2, EC 4.1.3.27
   chorismate + Ammonium → anthranilate + H2O + H+ + Pyruvate  (cytoplasm)
   Genes: HMPREF1025_RS02365 and HMPREF1025_RS02370

Genes: HMPREF1025_RS02360, HMPREF1025_RS02365, HMPREF1025_RS02370, HMPREF1025_RS02355, HMPREF1025_RS02350, HMPREF1025_RS02340, HMPREF1025_RS02345

Subsystem: Tryptophan metabolism